Cofactor and Prosthetic Group Biosynthesis in Pseudoalteromonas spongiae UST010723-006
Subsystem of KBase model GCF_000238255.3, a genome-scale metabolic model of Pseudoalteromonas spongiae UST010723-006. It holds 4 reactions and 5 genes.
The model file names no subsystems; reactions are grouped by the subsystem or pathway that their identifiers have in BiGG, VMH, KEGG or MetaCyc, so a group may be only a fragment of its pathway.

1. Biotin synthase, EC 2.8.1.6
   S-Adenosyl-L-methionine + S + Dethiobiotin → L-Methionine + H+ + BIOT + 5'-Deoxyadenosine  (cytosol)
   Genes: PSPO_RS07440

2. 2C-methyl-D-erythritol 2,4 cyclodiphosphate dehydratase
   NADH + H+ + 2-C-methyl-D-erythritol2-4-cyclodiphosphate → H2O + NAD + 1-Hydroxy-2-methyl-2-butenyl 4-diphosphate  (cytosol)
   Genes: PSPO_RS03190

3. thiazole phosphate synthesis
   ATP + L-Tyrosine + L-Cysteine + 1-deoxy-D-xylulose5-phosphate → H2O + CO2 + PPi + AMP + L-Alanine + 2 H+ + 4-Methyl-5--2-phosphoethyl-thiazole + 4-Hydroxy-benzylalcohol  (cytosol)
   Genes: PSPO_RS02105 and PSPO_RS06085 and PSPO_RS02095

4. S-adenosylmethione:2-demethylmenaquinone methyltransferase
   S-Adenosyl-L-methionine + 2-Demethylmenaquinone 8 → S-Adenosyl-homocysteine + H+ + Menaquinone 8  (cytosol)